Cardiolipin Biosynthesis CL(a-13:0/a-17:0/18:2(9Z,11Z)/23:0) (PW371912)

Organism: Homo sapiens
Category: Metabolic

Summary:
Cardiolipin (CL) is an important component of the inner mitochondrial membrane where it constitutes about 20% of the total lipid composition. It is essential for the optimal function of numerous enzymes that are involved in mitochondrial energy metabolism (Wikipedia). Cardiolipin biosynthesis occurs mainly in the mitochondria, but there also exists an alternative synthesis route for CDP-diacylglycerol that takes place in the endoplasmic reticulum. This second route may supplement this pathway. All membrane-localized enzymes are coloured dark green in the image. First, dihydroxyacetone phosphate (or glycerone phosphate) from glycolysis is used by the cytosolic enzyme glycerol-3-phosphate dehydrogenase [NAD(+)] to synthesize sn-glycerol 3-phosphate. Second, the mitochondrial outer membrane enzyme glycerol-3-phosphate acyltransferase esterifies an acyl-group to the sn-1 position of sn-glycerol 3-phosphate to form 1-acyl-sn-glycerol 3-phosphate (lysophosphatidic acid or LPA). Third, the enzyme 1-acyl-sn-glycerol-3-phosphate acyltransferase converts LPA into phosphatidic acid (PA or 1,2-diacyl-sn-glycerol 3-phosphate) by esterifying an acyl-group to the sn-2 position of the glycerol backbone. PA is then transferred to the inner mitochondrial membrane to continue cardiolipin synthesis. Fourth, magnesium-dependent phosphatidate cytidylyltransferase catalyzes the conversion of PA into CDP-diacylglycerol. Fifth, CDP-diacylglycerol--glycerol-3-phosphate 3-phosphatidyltransferase synthesizes phosphatidylglycerophosphate (PGP). Sixth, phosphatidylglycerophosphatase and protein-tyrosine phosphatase dephosphorylates PGP to form phosphatidylglycerol (PG). Last, cardiolipin synthase catalyzes the synthesis of cardiolipin by transferring a phosphatidyl group from a second CDP-diacylglycerol to PG. It requires a divalent metal cation cofactor.

Proteins:
Glycerol-3-phosphate dehydrogenase [NAD(+)], cytoplasmic (GPD1, P21695); 1-Acyl-sn-glycerol-3-phosphate acyltransferase epsilon (AGPAT5, Q9NUQ2); Phosphatidate cytidylyltransferase 2 (CDS2, O95674); CDP-diacylglycerol--glycerol-3-phosphate 3-phosphatidyltransferase, mitochondrial (PGS1, Q32NB8); Phosphatidylglycerophosphatase and protein-tyrosine phosphatase 1 (PTPMT1, Q8WUK0); Cardiolipin synthase (CRLS1, Q9UJA2); Glycerol-3-phosphate acyltransferase

Genes in the diagram:
GPAM

Metabolites:
Anteisoheptadecanoyl-CoA; Anteisotridecanoyl-CoA; CDP-DG(a-13:0/a-17:0); Coenzyme A; Cytidine monophosphate; Cytidine triphosphate; Dihydroxyacetone phosphate; Glycerol 3-phosphate; Hydrogen Ion; LysoPA(a-13:0/0:0); NAD; NADH; PA(a-13:0/a-17:0); PG(16:0/16:0); PGP(a-13:0/a-17:0); Phosphate; Pyrophosphate; Water

Reactions among these elements:
1. Dihydroxyacetone phosphate + NADH => Glycerol 3-phosphate + NAD; catalysed by Glycerol-3-phosphate dehydrogenase [NAD(+)], cytoplasmic (GPD1)
2. Anteisotridecanoyl-CoA + Glycerol 3-phosphate => Coenzyme A + LysoPA(a-13:0/0:0); catalysed by Glycerol-3-phosphate acyltransferase (GPAM)
3. LysoPA(a-13:0/0:0) + Anteisoheptadecanoyl-CoA => PA(a-13:0/a-17:0) + Coenzyme A; catalysed by 1-Acyl-sn-glycerol-3-phosphate acyltransferase epsilon (AGPAT5)
4. Cytidine triphosphate + PA(a-13:0/a-17:0) => Pyrophosphate + CDP-DG(a-13:0/a-17:0); catalysed by Phosphatidate cytidylyltransferase 2 (CDS2)
5. CDP-DG(a-13:0/a-17:0) + Glycerol 3-phosphate => PGP(a-13:0/a-17:0) + Cytidine monophosphate; catalysed by CDP-diacylglycerol--glycerol-3-phosphate 3-phosphatidyltransferase, mitochondrial (PGS1)

References:
PMID 16678169, PMID 21173190, PMID 22409430, PMID 16460752